A KEGG organism pathway
Organism: Vibrio mimicus (Prokaryotes > Bacteria > other Gammaproteobacteria > Vibrio) (part 3 of 3)
The steps and any description are KEGG's general ones. This genome's genes are matched to them by orthology.

## Further reactions
- L-Proline <=> (S)-1-Pyrroline-5-carboxylate. L-Proline + NAD+ <=> (S)-1-Pyrroline-5-carboxylate + NADH + H+ (R01248, EC 1.5.1.2). Catalysed by pyrroline-5-carboxylate reductase: AL543_11540.
- L-Proline <=> (S)-1-Pyrroline-5-carboxylate. L-Proline + NADP+ <=> (S)-1-Pyrroline-5-carboxylate + NADPH + H+ (R01251, EC 1.5.1.2). Catalysed by pyrroline-5-carboxylate reductase: AL543_11540.
- L-Proline <=> (S)-1-Pyrroline-5-carboxylate. L-Proline + Quinone <=> (S)-1-Pyrroline-5-carboxylate + Hydroquinone (R01253, EC 1.5.5.2). Catalysed by RHH-type transcriptional regulator, proline utilization regulon repressor / proline dehydrogenase / delta 1-pyrroline-5-carboxylate dehydrogenase: AL543_01105.
- ATP + Glycerol <=> ADP + sn-Glycerol 3-phosphate (R00847, EC 2.7.1.30). Catalysed by glycerol kinase: glpK (AL543_03355).
- CDP-diacylglycerol <=> Phosphatidylserine. CDP-diacylglycerol + L-Serine <=> CMP + Phosphatidylserine (R01800, EC 2.7.8.8). Catalysed by CDP-diacylglycerol---serine O-phosphatidyltransferase: AL543_10620.
- Phosphatidylserine <=> Phosphatidylethanolamine. Phosphatidylserine <=> Phosphatidylethanolamine + CO2 (R02055, EC 4.1.1.65). Catalysed by phosphatidylserine decarboxylase: psd (AL543_10760).
- Phosphatidate <=> CDP-diacylglycerol. CTP + Phosphatidate <=> Diphosphate + CDP-diacylglycerol (R01799, EC 2.7.7.41). Catalysed by phosphatidate cytidylyltransferase: AL543_06115, AL543_18955.
- Phosphatidate <=> 1-Acyl-sn-glycerol 3-phosphate. Phosphatidate + CoA <=> 1-Acyl-sn-glycerol 3-phosphate + Acyl-CoA (R02241, EC 2.3.1.51). Catalysed by 1-acyl-sn-glycerol-3-phosphate acyltransferase: AL543_07440.
- 1,2-Diacyl-sn-glycerol <=> Phosphatidate. ATP + 1,2-Diacyl-sn-glycerol <=> ADP + Phosphatidate (R02240, EC 2.7.1.107). Catalysed by diacylglycerol kinase (ATP): AL543_03485.
- Phosphatidylcholine <=> (9Z,12Z,15Z)-Octadecatrienoic acid. Phosphatidylcholine + H2O <=> 2-Acyl-sn-glycero-3-phosphocholine + (9Z,12Z,15Z)-Octadecatrienoic acid (R07860, EC 3.1.1.32). Catalysed by cGAMP-activated phospholipase: AL543_09985.
- ADP <=> ATP. ATP + NDP <=> ADP + Nucleoside triphosphate (R00331, EC 2.7.4.6). Catalysed by nucleoside-diphosphate kinase: AL543_12995.
- L-Glutamate 5-semialdehyde <=> L-Glutamyl 5-phosphate. L-Glutamate 5-semialdehyde + Orthophosphate + NADP+ <=> L-Glutamyl 5-phosphate + NADPH + H+ (R03313, EC 1.2.1.41). Catalysed by glutamate-5-semialdehyde dehydrogenase: AL543_06200.
- N-Acetyl-L-glutamate 5-semialdehyde <=> N-Acetyl-L-glutamate 5-phosphate. N-Acetyl-L-glutamate 5-semialdehyde + Orthophosphate + NADP+ <=> N-Acetyl-L-glutamate 5-phosphate + NADPH + H+ (R03443, EC 1.2.1.38). Catalysed by N-acetyl-gamma-glutamyl-phosphate reductase: AL543_08075.
- L-Ornithine <=> Putrescine. L-Ornithine <=> Putrescine + CO2 (R00670, EC 4.1.1.17). Catalysed by ornithine decarboxylase: speF (AL543_01045).
- sn-Glycerol 3-phosphate <=> Glycerone phosphate. sn-Glycerol 3-phosphate + NAD+ <=> Glycerone phosphate + NADH + H+ (R00842, EC 1.1.1.94). Catalysed by glycerol-3-phosphate dehydrogenase (NAD(P)+): AL543_08100.
- sn-Glycerol 3-phosphate <=> Glycerone phosphate. sn-Glycerol 3-phosphate + NADP+ <=> Glycerone phosphate + NADPH + H+ (R00844, EC 1.1.1.94). Catalysed by glycerol-3-phosphate dehydrogenase (NAD(P)+): AL543_08100.
- sn-Glycerol 3-phosphate <=> Glycerone phosphate. sn-Glycerol 3-phosphate + FAD <=> Glycerone phosphate + FADH2 (R00848, EC 1.1.5.3). Catalysed by glycerol-3-phosphate dehydrogenase: AL543_03830; glycerol-3-phosphate dehydrogenase subunit B: AL543_03335; glycerol-3-phosphate dehydrogenase subunit C: glpC (AL543_03330).
- sn-Glycerol 3-phosphate <=> 1-Acyl-sn-glycerol 3-phosphate. sn-Glycerol 3-phosphate + Acyl-CoA <=> 1-Acyl-sn-glycerol 3-phosphate + CoA (R00851, EC 2.3.1.15). Catalysed by glycerol-3-phosphate O-acyltransferase: AL543_09040.
- sn-Glycerol 3-phosphate <=> 1-Acyl-sn-glycerol 3-phosphate. Acyl phosphate + sn-Glycerol 3-phosphate <=> 1-Acyl-sn-glycerol 3-phosphate + Orthophosphate (R12241, EC 2.3.1.275). Catalysed by acyl phosphate:glycerol-3-phosphate acyltransferase: AL543_11725.
- D-Ribulose 5-phosphate <=> D-Xylulose 5-phosphate (R01529, EC 5.1.3.1). Catalysed by ribulose-phosphate 3-epimerase: AL543_07985.
- 2-Polyprenyl-6-methoxyphenol <=> 2-Polyprenyl-6-methoxy-1,4-benzoquinone. 2-Polyprenyl-6-methoxyphenol + Oxygen <=> 2-Polyprenyl-6-methoxy-1,4-benzoquinone + H2O (R08773, EC 1.14.13.-). Catalysed by 2-octaprenyl-6-methoxyphenol hydroxylase: AL543_07190.
- 2-Polyprenyl-6-methoxy-1,4-benzoquinone <=> 2-Polyprenyl-3-methyl-6-methoxy-1,4-benzoquinone. 2-Polyprenyl-6-methoxy-1,4-benzoquinone + S-Adenosyl-L-methionine <=> 2-Polyprenyl-3-methyl-6-methoxy-1,4-benzoquinone + S-Adenosyl-L-homocysteine (R08774). Catalysed by demethylmenaquinone methyltransferase / 2-methoxy-6-polyprenyl-1,4-benzoquinol methylase: AL543_09085.
- 2-Polyprenyl-3-methyl-6-methoxy-1,4-benzoquinone <=> 2-Polyprenyl-3-methyl-5-hydroxy-6-methoxy-1,4-benzoquinone. 2-Polyprenyl-3-methyl-6-methoxy-1,4-benzoquinone + Reduced acceptor + Oxygen <=> 2-Polyprenyl-3-methyl-5-hydroxy-6-methoxy-1,4-benzoquinone + Acceptor + H2O (R08775, EC 1.14.13.-). Catalysed by 3-demethoxyubiquinol 3-hydroxylase: ubiF.
- D-Fructose 6-phosphate <=> D-Fructose 1,6-bisphosphate. ATP + D-Fructose 6-phosphate <=> ADP + D-Fructose 1,6-bisphosphate (R00756, EC 2.7.1.11). Catalysed by 6-phosphofructokinase 1: pfkA (AL543_08280).
- D-Fructose 1,6-bisphosphate <=> Glycerone phosphate + D-Glyceraldehyde 3-phosphate (R01068, EC 4.1.2.13). Catalysed by fructose-bisphosphate aldolase, class II: AL543_11635.
- D-Glyceraldehyde 3-phosphate <=> Glycerone phosphate (R01015, EC 5.3.1.1). Catalysed by triosephosphate isomerase (TIM): AL543_08195.
- D-Glyceraldehyde 3-phosphate <=> 3-Phospho-D-glyceroyl phosphate. D-Glyceraldehyde 3-phosphate + Orthophosphate + NAD+ <=> 3-Phospho-D-glyceroyl phosphate + NADH + H+ (R01061, EC 1.2.1.12). Catalysed by glyceraldehyde 3-phosphate dehydrogenase (phosphorylating): AL543_05940, gap (AL543_19260).
- D-Glyceraldehyde 3-phosphate + D-Fructose 6-phosphate <=> D-Erythrose 4-phosphate + D-Xylulose 5-phosphate. D-Fructose 6-phosphate + D-Glyceraldehyde 3-phosphate <=> D-Erythrose 4-phosphate + D-Xylulose 5-phosphate (R01067, EC 2.2.1.1). Catalysed by transketolase: tkt (AL543_04010), tkt (AL543_11610).
- D-Glyceraldehyde 3-phosphate + Sedoheptulose 7-phosphate <=> D-Xylulose 5-phosphate + D-Ribose 5-phosphate. Sedoheptulose 7-phosphate + D-Glyceraldehyde 3-phosphate <=> D-Ribose 5-phosphate + D-Xylulose 5-phosphate (R01641, EC 2.2.1.1). Catalysed by transketolase: tkt.
- D-Ribose 5-phosphate <=> 5-Phospho-alpha-D-ribose 1-diphosphate. ATP + D-Ribose 5-phosphate <=> AMP + 5-Phospho-alpha-D-ribose 1-diphosphate (R01049, EC 2.7.6.1). Catalysed by ribose-phosphate pyrophosphokinase: AL543_20175.
- D-Ribose 5-phosphate <=> D-Ribulose 5-phosphate (R01056, EC 5.3.1.6). Catalysed by ribose 5-phosphate isomerase A: AL543_07215.
- D-Glyceraldehyde 3-phosphate + Sedoheptulose 7-phosphate <=> D-Erythrose 4-phosphate + D-Fructose 6-phosphate. Sedoheptulose 7-phosphate + D-Glyceraldehyde 3-phosphate <=> D-Erythrose 4-phosphate + D-Fructose 6-phosphate (R08575, EC 2.2.1.2). Catalysed by transaldolase: tal (AL543_04015).
- D-Fructose 6-phosphate <=> D-Fructose 1,6-bisphosphate. D-Fructose 1,6-bisphosphate + H2O <=> D-Fructose 6-phosphate + Orthophosphate (R00762, EC 3.1.3.11). Catalysed by fructose-1,6-bisphosphatase II: glpX (AL543_08275); fructose-1,6-bisphosphatase I: AL543_07585.
- 2-Oxoadipate <=> Glutaryl-CoA. 2-Oxoadipate + CoA + NAD+ <=> Glutaryl-CoA + CO2 + NADH + H+ (R01933, EC 1.2.1.-). Catalysed by dihydrolipoyl dehydrogenase: lpdA, AL543_08050; 2-oxoglutarate dehydrogenase E2 component (dihydrolipoamide succinyltransferase): AL543_19740.
- Indole <=> L-Tryptophan. L-Serine + Indole <=> L-Tryptophan + H2O (R00674, EC 4.2.1.20). Catalysed by tryptophan synthase alpha chain: AL543_15160; tryptophan synthase beta chain: trpB.
- L-Arginine <=> L-Citrulline. L-Arginine + H2O <=> L-Citrulline + Ammonia (R00552, EC 3.5.3.6). Catalysed by arginine deiminase: arcA (AL543_11270).
- L-Arginine <=> Agmatine. L-Arginine <=> Agmatine + CO2 (R00566, EC 4.1.1.19). Catalysed by arginine decarboxylase: AL543_05810.
- Agmatine <=> Putrescine. Agmatine + H2O <=> Putrescine + Urea (R01157, EC 3.5.3.11). Catalysed by agmatinase: speB (AL543_05805).
- Prephenate <=> 3-(4-Hydroxyphenyl)pyruvate. Prephenate + NAD+ <=> 3-(4-Hydroxyphenyl)pyruvate + CO2 + NADH + H+ (R01728, EC 1.3.1.12). Catalysed by chorismate mutase / prephenate dehydrogenase: tyrA.
- Isocitrate <=> Oxalosuccinate. Isocitrate + NADP+ <=> Oxalosuccinate + NADPH + H+ (R01899, EC 1.1.1.42). Catalysed by isocitrate dehydrogenase: AL543_15010.
- Oxalosuccinate <=> 2-Oxoglutarate. Oxalosuccinate <=> 2-Oxoglutarate + CO2 (R00268, EC 1.1.1.42). Catalysed by isocitrate dehydrogenase: AL543_15010.
- (S)-Malate <=> Fumarate. (S)-Malate <=> Fumarate + H2O (R01082, EC 4.2.1.2). Catalysed by fumarate hydratase, class I: AL543_15870; fumarate hydratase, class II: aspA (AL543_17165).
- D-Glucose 1-phosphate <=> alpha-D-Glucose 6-phosphate (R00959, EC 5.4.2.2). Catalysed by phosphoglucomutase: AL543_19785.
- alpha-D-Glucose 6-phosphate <=> beta-D-Glucose 6-phosphate (R02739, EC 5.1.3.15, 5.3.1.9). Catalysed by glucose-6-phosphate 1-epimerase: AL543_19265; glucose-6-phosphate isomerase: AL543_10970.
- beta-D-Glucose 6-phosphate <=> D-Glucono-1,5-lactone 6-phosphate. beta-D-Glucose 6-phosphate + NADP+ <=> D-Glucono-1,5-lactone 6-phosphate + NADPH + H+ (R02736, EC 1.1.1.363, 1.1.1.49). Catalysed by glucose-6-phosphate 1-dehydrogenase: AL543_00365.
- D-Glucono-1,5-lactone 6-phosphate <=> 6-Phospho-D-gluconate. D-Glucono-1,5-lactone 6-phosphate + H2O <=> 6-Phospho-D-gluconate (R02035, EC 3.1.1.31). Catalysed by 6-phosphogluconolactonase: pgl (AL543_00370); 6-phosphogluconolactonase: AL543_11320.
- 6-Phospho-D-gluconate <=> D-Ribulose 5-phosphate. 6-Phospho-D-gluconate + NADP+ <=> D-Ribulose 5-phosphate + CO2 + NADPH + H+ (R01528, EC 1.1.1.44). Catalysed by 6-phosphogluconate dehydrogenase: AL543_00375.
- 6-Phospho-D-gluconate <=> D-Ribulose 5-phosphate. 6-Phospho-D-gluconate + NAD+ <=> D-Ribulose 5-phosphate + CO2 + NADH + H+ (R10221, EC 1.1.1.343). Catalysed by 6-phosphogluconate dehydrogenase: AL543_00375.
- beta-D-Glucose 6-phosphate <=> D-Glucono-1,5-lactone 6-phosphate. beta-D-Glucose 6-phosphate + NAD+ <=> D-Glucono-1,5-lactone 6-phosphate + NADH + H+ (R10907, EC 1.1.1.363). Catalysed by glucose-6-phosphate 1-dehydrogenase: AL543_00365.
- alpha-D-Glucose 6-phosphate <=> beta-D-Fructose 6-phosphate (R02740, EC 5.3.1.9). Catalysed by glucose-6-phosphate isomerase: AL543_10970.
- alpha-D-Glucose 6-phosphate <=> D-Fructose 6-phosphate (R13199, EC 5.3.1.9). Catalysed by glucose-6-phosphate isomerase: AL543_10970.
- D-Glucose 1-phosphate <=> D-Glucose 6-phosphate (R08639, EC 5.4.2.2). Catalysed by phosphoglucomutase: AL543_19785.
- D-Gluconic acid <=> 6-Phospho-D-gluconate. ATP + D-Gluconic acid <=> ADP + 6-Phospho-D-gluconate (R01737, EC 2.7.1.12). Catalysed by gluconokinase: idnK (AL543_10455).
- D-Glucose 6-phosphate <=> D-Fructose 6-phosphate (R00771, EC 5.3.1.9). Catalysed by glucose-6-phosphate isomerase: AL543_10970.
- 1D-myo-Inositol 3-phosphate <=> myo-Inositol. 1D-myo-Inositol 3-phosphate + H2O <=> myo-Inositol + Orthophosphate (R01187, EC 3.1.3.25). Catalysed by myo-inositol-1(or 4)-monophosphatase: AL543_12940.
- Starch <=> D-Glucose 1-phosphate. Starch + Orthophosphate <=> Amylose + D-Glucose 1-phosphate (R02111, EC 2.4.1.1). Catalysed by glycogen phosphorylase: AL543_01365; 4-alpha-glucanotransferase: AL543_01370.
- Starch <=> Maltose + Dextrin. Starch <=> Dextrin + Maltose (R02112, EC 3.2.1.1). Catalysed by alpha-amylase: AL543_06010.
- Maltodextrin <=> Maltose. Maltodextrin + H2O <=> Maltose (R11262, EC 3.2.1.1). Catalysed by alpha-amylase: AL543_06010.
- L-Homoserine <=> O-Succinyl-L-homoserine. Succinyl-CoA + L-Homoserine <=> CoA + O-Succinyl-L-homoserine (R01777, EC 2.3.1.46). Catalysed by homoserine O-succinyltransferase/O-acetyltransferase: AL543_17315.
- O-Succinyl-L-homoserine <=> Succinate + L-Cystathionine. O-Succinyl-L-homoserine + L-Cysteine <=> L-Cystathionine + Succinate (R03260, EC 2.5.1.48). Catalysed by cystathionine gamma-synthase: metB (AL543_08255).
- Succinate <=> Succinyl-CoA. ATP + Succinate + CoA <=> ADP + Orthophosphate + Succinyl-CoA (R00405, EC 6.2.1.5). Catalysed by succinyl-CoA synthetase alpha subunit: AL543_19730; succinyl-CoA synthetase beta subunit: AL543_19735.
- Succinate <=> Fumarate. Quinone + Succinate <=> Hydroquinone + Fumarate (R02164, EC 1.3.5.1). Catalysed by succinate dehydrogenase flavoprotein subunit: AL543_19755; succinate dehydrogenase iron-sulfur subunit: sdhB (AL543_19750); succinate dehydrogenase cytochrome b subunit: AL543_19765; succinate dehydrogenase membrane anchor subunit: sdhD (AL543_19760); succinate dehydrogenase flavoprotein subunit: frdA (AL543_08120); succinate dehydrogenase iron-sulfur subunit: AL543_08125; succinate dehydrogenase subunit C: AL543_08130; succinate dehydrogenase subunit D: AL543_08135.
- L-Threonine <=> Glycine. L-Threonine <=> Glycine + Acetaldehyde (R00751, EC 4.1.2.48). Catalysed by threonine aldolase: AL543_03205.
- L-Threonine <=> 2-Oxobutanoate. L-Threonine <=> 2-Oxobutanoate + Ammonia (R00996, EC 4.3.1.19). Catalysed by threonine dehydratase: ilvA.
- Fe-coproporphyrin III <=> Coproporphyrin III. Fe-coproporphyrin III + 2 H+ <=> Coproporphyrin III + Fe2+ (R11329, EC 4.99.1.9). Catalysed by protoporphyrin/coproporphyrin ferrochelatase: AL543_14070.
- Aminofructose 6-phosphate <=> Iminoerythrose 4-phosphate. Aminofructose 6-phosphate + D-Ribose 5-phosphate <=> Iminoerythrose 4-phosphate + Sedoheptulose 7-phosphate (R06590, EC 2.2.1.1). Catalysed by transketolase: tkt.
- AMP <=> ADP. ATP + AMP <=> 2 ADP (R00127, EC 2.7.4.3). Catalysed by adenylate kinase: AL543_14065.
- IMP <=> 1-(5'-Phosphoribosyl)-5-formamido-4-imidazolecarboxamide. IMP + H2O <=> 1-(5'-Phosphoribosyl)-5-formamido-4-imidazolecarboxamide (R01127, EC 3.5.4.10). Catalysed by phosphoribosylaminoimidazolecarboxamide formyltransferase / IMP cyclohydrolase: purH (AL543_10405).
- IMP <=> Xanthosine 5'-phosphate. IMP + NAD+ + H2O <=> Xanthosine 5'-phosphate + NADH + H+ (R01130, EC 1.1.1.205). Catalysed by IMP dehydrogenase: AL543_13050.
- Xanthosine 5'-phosphate <=> Xanthine. Xanthosine 5'-phosphate + Diphosphate <=> Xanthine + 5-Phospho-alpha-D-ribose 1-diphosphate (R02142, EC 2.4.2.22, 2.4.2.8). Catalysed by hypoxanthine phosphoribosyltransferase: hpt (AL543_12055); xanthine phosphoribosyltransferase: AL543_06220.
- Xanthosine 5'-phosphate <=> Xanthosine. Xanthosine 5'-phosphate + H2O <=> Xanthosine + Orthophosphate (R02719, EC 3.1.3.5). Catalysed by 5'-nucleotidase: AL543_04510; 5'/3'-nucleotidase: AL543_11770; 5'-nucleotidase / UDP-sugar diphosphatase: ushA (AL543_20130).
- Xanthosine <=> Xanthine. Xanthosine + Orthophosphate <=> Xanthine + alpha-D-Ribose 1-phosphate (R02297, EC 2.4.2.1). Catalysed by purine-nucleoside phosphorylase: deoD (AL543_01545), deoD (AL543_06555); purine/pyrimidine-nucleoside phosphorylase: AL543_00750.
- L-Asparagine <=> L-Aspartate. L-Asparagine + H2O <=> L-Aspartate + Ammonia (R00485, EC 3.5.1.1). Catalysed by L-asparaginase: AL543_19240; L-asparaginase / beta-aspartyl-peptidase: AL543_07880.
- Sulfate <=> Adenylyl sulfate. ATP + Sulfate <=> Diphosphate + Adenylyl sulfate (R00529, EC 2.7.7.4). Catalysed by sulfate adenylyltransferase subunit 1: AL543_07660; sulfate adenylyltransferase subunit 2: AL543_07665.
- L-Asparagine <=> L-Aspartate. ATP + L-Aspartate + L-Glutamine + H2O <=> AMP + Diphosphate + L-Asparagine + L-Glutamate (R00578, EC 6.3.5.4). Catalysed by asparagine synthase (glutamine-hydrolysing): asnB (AL543_14085).
- N-Acetylornithine <=> L-Ornithine. N-Acetylornithine + H2O <=> Acetate + L-Ornithine (R00669, EC 3.5.1.16). Catalysed by acetylornithine deacetylase: AL543_08080.
- Ethanol <=> Acetaldehyde. Ethanol + NAD+ <=> Acetaldehyde + NADH + H+ (R00754, EC 1.1.1.1). Catalysed by acetaldehyde dehydrogenase / alcohol dehydrogenase: AL543_19445; alcohol dehydrogenase: AL543_04075.
- 5-Phosphoribosylamine <=> 5-Phospho-alpha-D-ribose 1-diphosphate. 5-Phosphoribosylamine + Diphosphate + L-Glutamate <=> L-Glutamine + 5-Phospho-alpha-D-ribose 1-diphosphate + H2O (R01072, EC 2.4.2.14). Catalysed by amidophosphoribosyltransferase: AL543_14145.
- L-Leucine <=> 4-Methyl-2-oxopentanoate. L-Leucine + 2-Oxoglutarate <=> 4-Methyl-2-oxopentanoate + L-Glutamate (R01090, EC 2.6.1.42). Catalysed by branched-chain amino acid aminotransferase: AL543_09665.
- Butanoyl-CoA <=> Crotonoyl-CoA. Butanoyl-CoA + NAD+ <=> Crotonoyl-CoA + NADH + H+ (R01171, EC 1.3.1.44). Catalysed by enoyl-[acyl-carrier protein] reductase / trans-2-enoyl-CoA reductase (NAD+): AL543_03120, AL543_17980.
- alpha-D-Glucose <=> beta-D-Glucose (R01602, EC 5.1.3.3). Catalysed by aldose 1-epimerase: galM (AL543_17220).
- Apo-[acyl-carrier protein] <=> Acyl-carrier protein. CoA + Apo-[acyl-carrier protein] <=> Adenosine 3',5'-bisphosphate + Acyl-carrier protein (R01625, EC 2.7.8.7). Catalysed by holo-[acyl-carrier protein] synthase: AL543_07100.
- (S)-3-Hydroxybutanoyl-CoA <=> Acetoacetyl-CoA. (S)-3-Hydroxybutanoyl-CoA + NAD+ <=> Acetoacetyl-CoA + NADH + H+ (R01975, EC 1.1.1.35). Catalysed by 3-hydroxyacyl-CoA dehydrogenase / enoyl-CoA hydratase / 3-hydroxybutyryl-CoA epimerase: AL543_14355; 3-hydroxyacyl-CoA dehydrogenase / enoyl-CoA hydratase / 3-hydroxybutyryl-CoA epimerase / enoyl-CoA isomerase: fadB (AL543_09430).
- N-Acetylornithine <=> N-Acetyl-L-glutamate 5-semialdehyde. N-Acetylornithine + 2-Oxoglutarate <=> N-Acetyl-L-glutamate 5-semialdehyde + L-Glutamate (R02283, EC 2.6.1.11). Catalysed by acetylornithine/N-succinyldiaminopimelate aminotransferase: AL543_07950.
- (S)-3-Hydroxybutanoyl-CoA <=> Crotonoyl-CoA. (S)-3-Hydroxybutanoyl-CoA <=> Crotonoyl-CoA + H2O (R03026, EC 4.2.1.17). Catalysed by 3-hydroxyacyl-CoA dehydrogenase / enoyl-CoA hydratase / 3-hydroxybutyryl-CoA epimerase: AL543_14355; 3-hydroxyacyl-CoA dehydrogenase / enoyl-CoA hydratase / 3-hydroxybutyryl-CoA epimerase / enoyl-CoA isomerase: fadB.
- 5-Phosphoribosylamine <=> 5'-Phosphoribosylglycinamide. ATP + 5-Phosphoribosylamine + Glycine <=> ADP + Orthophosphate + 5'-Phosphoribosylglycinamide (R04144, EC 6.3.4.13). Catalysed by phosphoribosylamine---glycine ligase: AL543_10400.
- 5'-Phosphoribosylglycinamide <=> 5'-Phosphoribosyl-N-formylglycinamide. 10-Formyltetrahydrofolate + 5'-Phosphoribosylglycinamide <=> Tetrahydrofolate + 5'-Phosphoribosyl-N-formylglycinamide (R04325, EC 2.1.2.2). Catalysed by phosphoribosylglycinamide formyltransferase 1: AL543_20460.
- 5'-Phosphoribosyl-N-formylglycinamide <=> 2-(Formamido)-N1-(5'-phosphoribosyl)acetamidine. ATP + 5'-Phosphoribosyl-N-formylglycinamide + L-Glutamine + H2O <=> ADP + Orthophosphate + 2-(Formamido)-N1-(5'-phosphoribosyl)acetamidine + L-Glutamate (R04463, EC 6.3.5.3). Catalysed by phosphoribosylformylglycinamidine synthase: AL543_13485.
- 2-(Formamido)-N1-(5'-phosphoribosyl)acetamidine <=> Aminoimidazole ribotide. ATP + 2-(Formamido)-N1-(5'-phosphoribosyl)acetamidine <=> ADP + Orthophosphate + Aminoimidazole ribotide (R04208, EC 6.3.3.1). Catalysed by phosphoribosylformylglycinamidine cyclo-ligase: AL543_20455.
- Aminoimidazole ribotide <=> 5-Carboxyamino-1-(5-phospho-D-ribosyl)imidazole. ATP + Aminoimidazole ribotide + HCO3- <=> ADP + Orthophosphate + 5-Carboxyamino-1-(5-phospho-D-ribosyl)imidazole (R07404, EC 6.3.4.18). Catalysed by 5-(carboxyamino)imidazole ribonucleotide synthase: AL543_09775.
- 5-Carboxyamino-1-(5-phospho-D-ribosyl)imidazole <=> 1-(5-Phospho-D-ribosyl)-5-amino-4-imidazolecarboxylate (R07405, EC 5.4.99.18). Catalysed by 5-(carboxyamino)imidazole ribonucleotide mutase: purE (AL543_09780).
- 1-(5-Phospho-D-ribosyl)-5-amino-4-imidazolecarboxylate <=> 1-(5'-Phosphoribosyl)-5-amino-4-(N-succinocarboxamide)-imidazole. ATP + 1-(5-Phospho-D-ribosyl)-5-amino-4-imidazolecarboxylate + L-Aspartate <=> ADP + Orthophosphate + 1-(5'-Phosphoribosyl)-5-amino-4-(N-succinocarboxamide)-imidazole (R04591, EC 6.3.2.6). Catalysed by phosphoribosylaminoimidazole-succinocarboxamide synthase: AL543_15260.
- 1-(5'-Phosphoribosyl)-5-amino-4-(N-succinocarboxamide)-imidazole <=> 1-(5'-Phosphoribosyl)-5-amino-4-imidazolecarboxamide. 1-(5'-Phosphoribosyl)-5-amino-4-(N-succinocarboxamide)-imidazole <=> Fumarate + 1-(5'-Phosphoribosyl)-5-amino-4-imidazolecarboxamide (R04559, EC 4.3.2.2). Catalysed by adenylosuccinate lyase: AL543_14935.
- 1-(5'-Phosphoribosyl)-5-amino-4-imidazolecarboxamide <=> 1-(5'-Phosphoribosyl)-5-formamido-4-imidazolecarboxamide. 10-Formyltetrahydrofolate + 1-(5'-Phosphoribosyl)-5-amino-4-imidazolecarboxamide <=> Tetrahydrofolate + 1-(5'-Phosphoribosyl)-5-formamido-4-imidazolecarboxamide (R04560, EC 2.1.2.3). Catalysed by phosphoribosylaminoimidazolecarboxamide formyltransferase / IMP cyclohydrolase: purH.
- 5'-Phosphoribosylglycinamide <=> 5'-Phosphoribosyl-N-formylglycinamide. Formate + ATP + 5'-Phosphoribosylglycinamide <=> ADP + Orthophosphate + 5'-Phosphoribosyl-N-formylglycinamide (R06974, EC 6.3.1.21). Catalysed by phosphoribosylglycinamide formyltransferase 2: AL543_15460.
- (2S,3S)-3-Hydroxy-2-methylbutanoyl-CoA <=> 2-Methylacetoacetyl-CoA. (2S,3S)-3-Hydroxy-2-methylbutanoyl-CoA + NAD+ <=> 2-Methylacetoacetyl-CoA + NADH + H+ (R04203, EC 1.1.1.35). Catalysed by 3-hydroxyacyl-CoA dehydrogenase / enoyl-CoA hydratase / 3-hydroxybutyryl-CoA epimerase: AL543_14355; 3-hydroxyacyl-CoA dehydrogenase / enoyl-CoA hydratase / 3-hydroxybutyryl-CoA epimerase / enoyl-CoA isomerase: fadB.
- (2S,3S)-3-Hydroxy-2-methylbutanoyl-CoA <=> 2-Methylbut-2-enoyl-CoA. (2S,3S)-3-Hydroxy-2-methylbutanoyl-CoA <=> 2-Methylbut-2-enoyl-CoA + H2O (R04204, EC 4.2.1.17). Catalysed by 3-hydroxyacyl-CoA dehydrogenase / enoyl-CoA hydratase / 3-hydroxybutyryl-CoA epimerase: AL543_14355; 3-hydroxyacyl-CoA dehydrogenase / enoyl-CoA hydratase / 3-hydroxybutyryl-CoA epimerase / enoyl-CoA isomerase: fadB.
- 2-Octaprenyl-6-methoxy-1,4-benzoquinone <=> 2-Octaprenyl-3-methyl-6-methoxy-1,4-benzoquinone. 2-Octaprenyl-6-methoxy-1,4-benzoquinone + S-Adenosyl-L-methionine <=> 2-Octaprenyl-3-methyl-6-methoxy-1,4-benzoquinone + S-Adenosyl-L-homocysteine (R04990). Catalysed by demethylmenaquinone methyltransferase / 2-methoxy-6-polyprenyl-1,4-benzoquinol methylase: AL543_09085.
- 2-Octaprenyl-3-methyl-5-hydroxy-6-methoxy-1,4-benzoquinone <=> Ubiquinone-8. 2-Octaprenyl-3-methyl-5-hydroxy-6-methoxy-1,4-benzoquinone + S-Adenosyl-L-methionine <=> Ubiquinone-8 + S-Adenosyl-L-homocysteine (R05614, EC 2.1.1.64). Catalysed by 2-polyprenyl-6-hydroxyphenyl methylase / 3-demethylubiquinone-9 3-methyltransferase: AL543_15585.
- UDP-glucose <=> D-Glucose 1-phosphate. UTP + D-Glucose 1-phosphate <=> Diphosphate + UDP-glucose (R00289, EC 2.7.7.9). Catalysed by UTP--glucose-1-phosphate uridylyltransferase: galU (AL543_11120).
- Enzyme N6-(dihydrolipoyl)lysine + NAD+ <=> Enzyme N6-(lipoyl)lysine + NADH + H+ (R07618, EC 1.8.1.4). Catalysed by dihydrolipoyl dehydrogenase: lpdA, AL543_08050.
- Sinigrin-6-phosphate + H2O <=> Allyl isothiocyanate + Sulfate + D-Glucose 6-phosphate (R13792, EC 3.2.1.86). Catalysed by 6-phospho-beta-glucosidase: AL543_17065.

## Other genes on the map
- AL543_09010: thiosulfate sulfurtransferase GlpE [K02439; EC 2.8.1.1]
- AL543_19395: phosphate acyltransferase PlsX [K03621; EC 2.3.1.274]
- AL543_12395: SCP2 domain-containing protein [K24843]

The pathway described above: Biosynthesis of secondary metabolites - Vibrio mimicus
KEGG pathway vmi01110

## Modules complete in this genome
- Valine/isoleucine biosynthesis, pyruvate => valine / 2-oxobutanoate => isoleucine (M00019)
- Cysteine biosynthesis, serine => cysteine (M00021)
- Shikimate pathway, phosphoenolpyruvate + erythrose-4P => chorismate (M00022)
- Tryptophan biosynthesis, chorismate => tryptophan (M00023)
- Phenylalanine biosynthesis, chorismate => phenylpyruvate => phenylalanine (M00024)
- Riboflavin biosynthesis, plants and bacteria, GTP => riboflavin/FMN/FAD (M00125)
- Histidine biosynthesis, PRPP => histidine (M00026)
- Glyoxylate cycle (M00012)
- Menaquinone biosynthesis, chorismate (+ polyprenyl-PP) => menaquinol (M00116)
- Ubiquinone biosynthesis, prokaryotes, chorismate (+ polyprenyl-PP) => ubiquinol (M00117)
- Threonine biosynthesis, aspartate => homoserine => threonine (M00018)
- Heme biosynthesis, plants and bacteria, glutamate => heme (M00121)
- Leucine biosynthesis, 2-oxoisovalerate => 2-oxoisocaproate (M00432)
- Aerobactin biosynthesis, lysine => aerobactin (M00918)
- Ubiquinone biosynthesis, O2-independent, prokaryotes, chorismate (+ polyprenyl-PP) => ubiquinol (M00989)

## Related pathways
- Glycolysis / Gluconeogenesis; Citrate cycle (TCA cycle); Pentose phosphate pathway; Ascorbate and aldarate metabolism; Ubiquinone and other terpenoid-quinone biosynthesis; Arginine biosynthesis; Purine metabolism; Alanine, aspartate and glutamate metabolism; Glycine, serine and threonine metabolism; Monobactam biosynthesis; Cysteine and methionine metabolism; Valine, leucine and isoleucine degradation; Valine, leucine and isoleucine biosynthesis; Lysine biosynthesis; Carbapenem biosynthesis; Histidine metabolism; Tryptophan metabolism; Phenylalanine, tyrosine and tryptophan biosynthesis; Novobiocin biosynthesis; Phenazine biosynthesis; Phosphonate and phosphinate metabolism; Cyanoamino acid metabolism; Starch and sucrose metabolism; Streptomycin biosynthesis; Glycerophospholipid metabolism; alpha-Linolenic acid metabolism; Glyoxylate and dicarboxylate metabolism; Butanoate metabolism; Riboflavin metabolism; Pantothenate and CoA biosynthesis; Porphyrin metabolism; Terpenoid backbone biosynthesis; Biosynthesis of various other secondary metabolites; Biosynthesis of various plant secondary metabolites; Biosynthesis of siderophore group nonribosomal peptides
